AGORA2 Escherichia coli HS: Alanine and aspartate metabolism
Organism: Escherichia coli HS
12 reactions and 16 genes.

- L-alanine ⇌ D-alanine in the cytosol. Alanine Racemase (EC 5.1.1.1), encoded by 331112.6.1261.peg or 331112.6.4179.peg.
- 2 D-alanine + ATP → ADP + D-Alanyl-D-alanine + H+ + phosphate in the cytosol. D-alanine--D-alanine ligase (EC 6.3.2.4), no gene assigned.
- D-alanine + FAD + H2O → FADH2 + Ammonium + Pyruvate in the cytosol. D-Amino acid dehydrogenase (EC 1.4.99.1), encoded by ECHS_RS06360 or WP_001266908.1.
- N-acetyl-L-aspartate(2-) + H2O → Acetate + L-aspartate in the cytosol. N-Acetyl-L-Aspartate Amidohydrolase (EC 3.5.1.15), encoded by ECHS_RS09180.
- L-aspartate + ATP + L-citrulline → AMP + N(omega)-(L-Arginino)succinate + H+ + Diphosphate in the cytosol. Argininosuccinate Synthase (EC 6.3.4.5), encoded by 331112.6.3283_23.peg.
- N(omega)-(L-Arginino)succinate ⇌ L-arginine + Fumarate in the cytosol. Argininosuccinate Lyase (EC 4.3.2.1), encoded by 331112.6.1220_25.peg or 331112.6.4086_26.peg.
- L-aspartate + ATP + L-glutamine + H2O → AMP + L-asparagine + L-glutamate + H+ + Diphosphate in the cytosol. Asparagine Synthase (Glutamine-Hydrolysing) (EC 6.3.5.4), encoded by 331112.6.694_11.peg.
- L-aspartate + ATP + Ammonium ⇌ ADP + L-asparagine + H+ + phosphate in the cytosol. L Aspartate ammonia ligase ADP forming, encoded by ECHS_RS15625.
- L-asparagine + H2O → L-aspartate + Ammonium in the cytosol. L-Asparagine Amidohydrolase / Cyanoamino Acid Metabolism / Nitrogen Metabolism Ec:3.5.1.1 Ec:3.5.1.38, encoded by 331112.6.1812_16.peg or 331112.6.3047_15.peg.
- L-aspartate + ATP + Ammonium → AMP + L-asparagine + H+ + Diphosphate in the cytosol. asparagine synthetase (EC 6.3.1.1), encoded by 331112.6.3869.peg.
- L-aspartate → Fumarate + Ammonium in the cytosol. L-aspartase (EC 4.3.1.1), encoded by ECHS_RS21575 or WP_000069437.1.
- 2-Oxoglutarate + L-aspartate ⇌ L-glutamate + Oxaloacetate in the cytosol. Aspartate Transaminase (EC 2.6.1.1), encoded by 331112.6.1004.peg.

Genes: 331112.6.1261.peg, 331112.6.4179.peg, 331112.6.1220_25.peg, 331112.6.4086_26.peg, 331112.6.3283_23.peg, 331112.6.694_11.peg, 331112.6.3869.peg, ECHS_RS15625, ECHS_RS21575, WP_000069437.1, 331112.6.1004.peg, ECHS_RS06360, WP_001266908.1, ECHS_RS09180, 331112.6.1812_16.peg, 331112.6.3047_15.peg